Carbon metabolism - Fomitiporia mediterranea
KEGG pathway fme01200
Organism: Fomitiporia mediterranea (Eukaryotes > Fungi > Basidiomycetes > Agaricomycetes)
Genes are placed on KEGG's reference pathway by orthology. The organism may not use every step.
Class: Pathway map

Carbon metabolism is the most basic aspect of life. This map presents an overall view of central carbon metabolism, where the number of carbons is shown for each compound denoted by a circle, excluding a cofactor (CoA, CoM, THF, or THMPT) that is replaced by an asterisk. The map contains carbon utilization pathways of glycolysis (map00010), pentose phosphate pathway (map00030), and citrate cycle (map00020), and six known carbon fixation pathways (map00710 and map00720) as well as some pathways of methane metabolism (map00680). The six carbon fixation pathways are: (1) reductive pentose phosphate cycle (Calvin cycle) in plants and cyanobacteria that perform oxygenic photosynthesis, (2) reductive citrate cycle in photosynthetic green sulfur bacteria and some chemolithoautotrophs, (3) 3-hydroxypropionate bi-cycle in photosynthetic green nonsulfur bacteria, two variants of 4-hydroxybutyrate pathways in Crenarchaeota called (4) hydroxypropionate-hydroxybutyrate cycle and (5) dicarboxylate-hydroxybutyrate cycle, and (6) reductive acetyl-CoA pathway in methanogenic bacteria.

Glycolysis (Embden-Meyerhof pathway), glucose => pyruvate (module M00001, complete in this genome):
1) alpha-D-Glucose => alpha-D-Glucose 6-phosphate. ATP + alpha-D-Glucose <=> ADP + alpha-D-Glucose 6-phosphate (R01786, EC 2.7.1.1). Catalysed by hexokinase: FOMMEDRAFT_168547, FOMMEDRAFT_21699.
2) alpha-D-Glucose 6-phosphate <=> D-Fructose 6-phosphate (R13199, EC 5.3.1.9). Catalysed by glucose-6-phosphate isomerase: FOMMEDRAFT_26365.
3) D-Fructose 6-phosphate => D-Fructose 1,6-bisphosphate. ATP + D-Fructose 6-phosphate <=> ADP + D-Fructose 1,6-bisphosphate (R00756, EC 2.7.1.11). Catalysed by 6-phosphofructokinase 1: FOMMEDRAFT_75740.
4) D-Fructose 1,6-bisphosphate <=> Glycerone phosphate + D-Glyceraldehyde 3-phosphate (R01068, EC 4.1.2.13). Catalysed by fructose-bisphosphate aldolase, class I: FOMMEDRAFT_170809; fructose-bisphosphate aldolase, class II: FOMMEDRAFT_112333, FOMMEDRAFT_16793.
5) Glycerone phosphate <=> D-Glyceraldehyde 3-phosphate. D-Glyceraldehyde 3-phosphate <=> Glycerone phosphate (R01015, EC 5.3.1.1). Catalysed by triosephosphate isomerase (TIM): FOMMEDRAFT_16416.
6) D-Glyceraldehyde 3-phosphate <=> 3-Phospho-D-glyceroyl phosphate. D-Glyceraldehyde 3-phosphate + Orthophosphate + NAD+ <=> 3-Phospho-D-glyceroyl phosphate + NADH + H+ (R01061, EC 1.2.1.12). Catalysed by glyceraldehyde 3-phosphate dehydrogenase (phosphorylating): FOMMEDRAFT_132890.
7) 3-Phospho-D-glyceroyl phosphate <=> 3-Phospho-D-glycerate. ATP + 3-Phospho-D-glycerate <=> ADP + 3-Phospho-D-glyceroyl phosphate (R01512, EC 2.7.2.3). Catalysed by phosphoglycerate kinase: FOMMEDRAFT_116207.
8) 3-Phospho-D-glycerate <=> 2-Phospho-D-glycerate. 2-Phospho-D-glycerate <=> 3-Phospho-D-glycerate (R01518, EC 5.4.2.11, 5.4.2.12). Catalysed by 2,3-bisphosphoglycerate-independent phosphoglycerate mutase: FOMMEDRAFT_24789; 2,3-bisphosphoglycerate-dependent phosphoglycerate mutase: FOMMEDRAFT_109491.
9) 2-Phospho-D-glycerate <=> Phosphoenolpyruvate. 2-Phospho-D-glycerate <=> Phosphoenolpyruvate + H2O (R00658, EC 4.2.1.11). Catalysed by enolase 1/2/3: FOMMEDRAFT_129179, FOMMEDRAFT_97007.
10) Phosphoenolpyruvate => Pyruvate. ATP + Pyruvate <=> ADP + Phosphoenolpyruvate (R00200, EC 2.7.1.40). Catalysed by pyruvate kinase: FOMMEDRAFT_106158.

Citrate cycle (TCA cycle, Krebs cycle) (module M00009, complete in this genome):
1) Acetyl-CoA + Oxaloacetate <=> Citrate. Citrate + CoA <=> Acetyl-CoA + H2O + Oxaloacetate (R00351, EC 2.3.3.1). Catalysed by citrate synthase: FOMMEDRAFT_117575, FOMMEDRAFT_76742.
2) Citrate => Isocitrate. Citrate <=> cis-Aconitate + H2O (R01325, EC 4.2.1.3). Catalysed by aconitate hydratase: FOMMEDRAFT_119881, FOMMEDRAFT_131010. Then: Isocitrate <=> cis-Aconitate + H2O (R01900, EC 4.2.1.3). Catalysed by aconitate hydratase: FOMMEDRAFT_119881, FOMMEDRAFT_131010. Alternatively: Citrate <=> Isocitrate (R01324, EC 4.2.1.3). Catalysed by aconitate hydratase: FOMMEDRAFT_119881, FOMMEDRAFT_131010.
3) Isocitrate => 2-Oxoglutarate. Isocitrate + NADP+ <=> Oxalosuccinate + NADPH + H+ (R01899, EC 1.1.1.42). Catalysed by isocitrate dehydrogenase: FOMMEDRAFT_16963. Then: Oxalosuccinate <=> 2-Oxoglutarate + CO2 (R00268, EC 1.1.1.42). Catalysed by isocitrate dehydrogenase: FOMMEDRAFT_16963. Alternatively: Isocitrate + NADP+ <=> 2-Oxoglutarate + CO2 + NADPH + H+ (R00267, EC 1.1.1.42). Catalysed by isocitrate dehydrogenase: FOMMEDRAFT_16963. Alternatively: Isocitrate + NAD+ <=> 2-Oxoglutarate + CO2 + NADH + H+ (R00709, EC 1.1.1.41). Catalysed by isocitrate dehydrogenase (NAD+): FOMMEDRAFT_21453, FOMMEDRAFT_21556.
4) 2-Oxoglutarate + Enzyme N6-(lipoyl)lysine => [Dihydrolipoyllysine-residue succinyltransferase] S-succinyldihydrolipoyllysine. 2-Oxoglutarate + Thiamin diphosphate <=> 3-Carboxy-1-hydroxypropyl-ThPP + CO2 (R00621, EC 1.2.4.2). Catalysed by 2-oxoglutarate dehydrogenase E1 component: FOMMEDRAFT_114743. Then: 3-Carboxy-1-hydroxypropyl-ThPP + Enzyme N6-(lipoyl)lysine <=> [Dihydrolipoyllysine-residue succinyltransferase] S-succinyldihydrolipoyllysine + Thiamin diphosphate (R03316, EC 1.2.4.2). Catalysed by 2-oxoglutarate dehydrogenase E1 component: FOMMEDRAFT_114743. Alternatively: 2-Oxoglutarate + Enzyme N6-(lipoyl)lysine <=> [Dihydrolipoyllysine-residue succinyltransferase] S-succinyldihydrolipoyllysine + CO2 (R01700, EC 1.2.4.2). Catalysed by 2-oxoglutarate dehydrogenase E1 component: FOMMEDRAFT_114743.
5) [Dihydrolipoyllysine-residue succinyltransferase] S-succinyldihydrolipoyllysine => Succinyl-CoA + Enzyme N6-(dihydrolipoyl)lysine. Succinyl-CoA + Enzyme N6-(dihydrolipoyl)lysine <=> CoA + [Dihydrolipoyllysine-residue succinyltransferase] S-succinyldihydrolipoyllysine (R02570, EC 2.3.1.61). Catalysed by 2-oxoglutarate dehydrogenase E2 component (dihydrolipoamide succinyltransferase): FOMMEDRAFT_129588.
6) Enzyme N6-(dihydrolipoyl)lysine => Enzyme N6-(lipoyl)lysine. Enzyme N6-(dihydrolipoyl)lysine + NAD+ <=> Enzyme N6-(lipoyl)lysine + NADH + H+ (R07618, EC 1.8.1.4). Catalysed by dihydrolipoyl dehydrogenase: FOMMEDRAFT_120573.
7) Succinyl-CoA <=> Succinate. GTP + Succinate + CoA <=> GDP + Orthophosphate + Succinyl-CoA (R00432, EC 6.2.1.4). Catalysed by succinyl-CoA synthetase alpha subunit: FOMMEDRAFT_106327; succinyl-CoA synthetase beta subunit: FOMMEDRAFT_140310. Alternatively: ITP + Succinate + CoA <=> IDP + Orthophosphate + Succinyl-CoA (R00727, EC 6.2.1.4). Catalysed by succinyl-CoA synthetase alpha subunit: FOMMEDRAFT_106327; succinyl-CoA synthetase beta subunit: FOMMEDRAFT_140310.
8) Succinate <=> Fumarate. Quinone + Succinate <=> Hydroquinone + Fumarate (R02164, EC 1.3.5.1). Catalysed by succinate dehydrogenase (ubiquinone) flavoprotein subunit: FOMMEDRAFT_104563; succinate dehydrogenase (ubiquinone) iron-sulfur subunit: FOMMEDRAFT_101368; succinate dehydrogenase (ubiquinone) cytochrome b560 subunit: FOMMEDRAFT_138425; succinate dehydrogenase (ubiquinone) membrane anchor subunit: FOMMEDRAFT_85917.
9) Fumarate <=> (S)-Malate. (S)-Malate <=> Fumarate + H2O (R01082, EC 4.2.1.2). Catalysed by fumarate hydratase, class II: FOMMEDRAFT_19192.
10) (S)-Malate <=> Oxaloacetate. (S)-Malate + NAD+ <=> Oxaloacetate + NADH + H+ (R00342, EC 1.1.1.37). Catalysed by malate dehydrogenase: FOMMEDRAFT_21290, FOMMEDRAFT_27236.

Malonate semialdehyde pathway, propanoyl-CoA => acetyl-CoA (module M00013, complete in this genome):
1) Propanoyl-CoA => Propenoyl-CoA. Propanoyl-CoA + Oxygen <=> Propenoyl-CoA + Hydrogen peroxide (R12356, EC 1.3.3.6). Catalysed by acyl-CoA oxidase: FOMMEDRAFT_120067, FOMMEDRAFT_19615.
2) Propenoyl-CoA => 3-Hydroxypropionyl-CoA. 3-Hydroxypropionyl-CoA <=> Propenoyl-CoA + H2O (R03045, EC 4.2.1.17, 4.2.1.-). Catalysed by enoyl-CoA hydratase: FOMMEDRAFT_20514; multifunctional beta-oxidation protein: FOMMEDRAFT_16976.
3) 3-Hydroxypropionyl-CoA => 3-Hydroxypropanoate. 3-Hydroxypropanoate + CoA <=> 3-Hydroxypropionyl-CoA + H2O (R03158, EC 3.1.2.4). Catalysed by 3-hydroxyisobutyryl-CoA hydrolase: FOMMEDRAFT_20975.
4) 3-Hydroxypropanoate => 3-Oxopropanoate. 3-Hydroxypropanoate + NAD+ <=> 3-Oxopropanoate + NADH + H+ (R01608, EC 1.1.1.59). Catalysed by 3-hydroxyisobutyrate/3-hydroxypropionate dehydrogenase: FOMMEDRAFT_107760, FOMMEDRAFT_118118, FOMMEDRAFT_17459.
5) 3-Oxopropanoate => Acetyl-CoA. 3-Oxopropanoate + CoA + NAD+ <=> Acetyl-CoA + CO2 + NADH + H+ (R00705, EC 1.2.1.18, 1.2.1.27). Catalysed by malonate-semialdehyde dehydrogenase (acetylating) / methylmalonate-semialdehyde dehydrogenase: FOMMEDRAFT_146141. Alternatively: 3-Oxopropanoate + CoA + NADP+ <=> Acetyl-CoA + CO2 + NADPH + H+ (R00706, EC 1.2.1.18). Catalysed by malonate-semialdehyde dehydrogenase (acetylating) / methylmalonate-semialdehyde dehydrogenase: FOMMEDRAFT_146141.

Pentose phosphate pathway, oxidative phase, glucose-6P => ribulose-5P (module M00006, complete in this genome):
1) beta-D-Glucose 6-phosphate => D-Glucono-1,5-lactone 6-phosphate. beta-D-Glucose 6-phosphate + NADP+ <=> D-Glucono-1,5-lactone 6-phosphate + NADPH + H+ (R02736, EC 1.1.1.363, 1.1.1.49). Catalysed by glucose-6-phosphate 1-dehydrogenase: FOMMEDRAFT_21613. Alternatively: beta-D-Glucose 6-phosphate + NAD+ <=> D-Glucono-1,5-lactone 6-phosphate + NADH + H+ (R10907, EC 1.1.1.363). Catalysed by glucose-6-phosphate 1-dehydrogenase: FOMMEDRAFT_21613.
2) D-Glucono-1,5-lactone 6-phosphate => 6-Phospho-D-gluconate. D-Glucono-1,5-lactone 6-phosphate + H2O <=> 6-Phospho-D-gluconate (R02035, EC 3.1.1.31). Catalysed by 6-phosphogluconolactonase: FOMMEDRAFT_106440.
3) 6-Phospho-D-gluconate => D-Ribulose 5-phosphate. 6-Phospho-D-gluconate + NADP+ <=> D-Ribulose 5-phosphate + CO2 + NADPH + H+ (R01528, EC 1.1.1.44). Catalysed by 6-phosphogluconate dehydrogenase: FOMMEDRAFT_83239. Alternatively: 6-Phospho-D-gluconate + NAD+ <=> D-Ribulose 5-phosphate + CO2 + NADH + H+ (R10221, EC 1.1.1.343). Catalysed by 6-phosphogluconate dehydrogenase: FOMMEDRAFT_83239.

Glyoxylate cycle (module M00012, complete in this genome):
1) Acetyl-CoA + Oxaloacetate <=> Citrate. Reaction R00351 (FOMMEDRAFT_117575, FOMMEDRAFT_76742), as in step 1 of module M00009.
2) Citrate => cis-Aconitate. Reaction R01325 (FOMMEDRAFT_119881, FOMMEDRAFT_131010), as in step 2 of module M00009.
3) cis-Aconitate => Isocitrate. Reaction R01900 (FOMMEDRAFT_119881, FOMMEDRAFT_131010), as in step 2 of module M00009.
4) Isocitrate => Glyoxylate. Isocitrate <=> Succinate + Glyoxylate (R00479, EC 4.1.3.1). Catalysed by isocitrate/methylisocitrate lyase: FOMMEDRAFT_148888, FOMMEDRAFT_82585.
5) Acetyl-CoA + Glyoxylate <=> (S)-Malate. (S)-Malate + CoA <=> Acetyl-CoA + H2O + Glyoxylate (R00472, EC 2.3.3.9). Catalysed by malate synthase: FOMMEDRAFT_20215.
6) (S)-Malate <=> Oxaloacetate. Reaction R00342 (FOMMEDRAFT_21290, FOMMEDRAFT_27236), as in step 10 of module M00009.

Glycine cleavage system (module M00621, complete in this genome):
1) Glycine + Lipoylprotein <=> [Protein]-S8-aminomethyldihydrolipoyllysine + CO2 (R03425, EC 1.4.4.2). Catalysed by glycine cleavage system P protein (glycine dehydrogenase): FOMMEDRAFT_96005.
2) [Protein]-S8-aminomethyldihydrolipoyllysine + Tetrahydrofolate <=> Dihydrolipoylprotein + 5,10-Methylenetetrahydrofolate + Ammonia (R04125, EC 2.1.2.10). Catalysed by glycine cleavage system T protein (aminomethyltransferase): FOMMEDRAFT_92846.
3) Dihydrolipoylprotein => Lipoylprotein. Dihydrolipoylprotein + NAD+ <=> Lipoylprotein + NADH + H+ (R03815, EC 1.8.1.4). Catalysed by dihydrolipoyl dehydrogenase: FOMMEDRAFT_120573.
4) From the substrate of step 2: Glycine + Tetrahydrofolate => Ammonia + 5,10-Methylenetetrahydrofolate. Glycine + Tetrahydrofolate + NAD+ <=> 5,10-Methylenetetrahydrofolate + Ammonia + CO2 + NADH + H+ (R01221, EC 1.4.1.27). Catalysed by glycine cleavage system P protein (glycine dehydrogenase): FOMMEDRAFT_96005; dihydrolipoyl dehydrogenase: FOMMEDRAFT_120573; glycine cleavage system T protein (aminomethyltransferase): FOMMEDRAFT_92846; glycine cleavage system H protein: FOMMEDRAFT_19206.

Pentose phosphate pathway (Pentose phosphate cycle) (module M00004, partly present):
1) beta-D-Glucose 6-phosphate => D-Glucono-1,5-lactone 6-phosphate. Reaction R02736 (FOMMEDRAFT_21613), as in step 1 of module M00006. Alternatively: Reaction R10907 (FOMMEDRAFT_21613), as in step 1 of module M00006.
2) D-Glucono-1,5-lactone 6-phosphate => 6-Phospho-D-gluconate. Reaction R02035 (FOMMEDRAFT_106440), as in step 2 of module M00006.
3) 6-Phospho-D-gluconate => D-Ribulose 5-phosphate. Reaction R01528 (FOMMEDRAFT_83239), as in step 3 of module M00006. Alternatively: Reaction R10221 (FOMMEDRAFT_83239), as in step 3 of module M00006.
4) D-Ribulose 5-phosphate <=> D-Xylulose 5-phosphate (R01529, EC 5.1.3.1). Catalysed by ribulose-phosphate 3-epimerase: FOMMEDRAFT_82824.
5) From the product of step 3: D-Ribulose 5-phosphate <=> D-Ribose 5-phosphate. D-Ribose 5-phosphate <=> D-Ribulose 5-phosphate (R01056, EC 5.3.1.6). Catalysed by ribose 5-phosphate isomerase A: FOMMEDRAFT_116372.
6) D-Ribose 5-phosphate + D-Xylulose 5-phosphate <=> Sedoheptulose 7-phosphate + D-Glyceraldehyde 3-phosphate. Reaction R01641. No gene is listed for this step.
7) Sedoheptulose 7-phosphate + D-Glyceraldehyde 3-phosphate <=> D-Erythrose 4-phosphate + D-Fructose 6-phosphate (R08575, EC 2.2.1.2). Catalysed by transaldolase: FOMMEDRAFT_144337.
8) D-Erythrose 4-phosphate + D-Xylulose 5-phosphate <=> D-Fructose 6-phosphate + D-Glyceraldehyde 3-phosphate. Reaction R01067. No gene is listed for this step.
9) D-Fructose 6-phosphate <=> alpha-D-Glucose 6-phosphate. Reaction R13199 (FOMMEDRAFT_26365), as in step 2 of module M00001.
10) alpha-D-Glucose 6-phosphate <=> beta-D-Glucose 6-phosphate (R02739, EC 5.3.1.9). Catalysed by glucose-6-phosphate isomerase: FOMMEDRAFT_26365.

Reductive pentose phosphate cycle (Calvin cycle) (module M00165, partly present):
1) CO2 + D-Ribulose 1,5-bisphosphate => 3-Phospho-D-glycerate. Reaction R00024. No gene is listed for this step.
2) 3-Phospho-D-glycerate <=> 3-Phospho-D-glyceroyl phosphate. Reaction R01512 (FOMMEDRAFT_116207), as in step 7 of module M00001.
3) 3-Phospho-D-glyceroyl phosphate <=> D-Glyceraldehyde 3-phosphate. Reaction R01061 (FOMMEDRAFT_132890), as in step 6 of module M00001.
4) D-Glyceraldehyde 3-phosphate <=> Glycerone phosphate. Reaction R01015 (FOMMEDRAFT_16416), as in step 5 of module M00001.
5) D-Glyceraldehyde 3-phosphate + Glycerone phosphate <=> D-Fructose 1,6-bisphosphate. Reaction R01068 (FOMMEDRAFT_170809, FOMMEDRAFT_112333, FOMMEDRAFT_16793), as in step 4 of module M00001.
6) D-Fructose 1,6-bisphosphate => D-Fructose 6-phosphate. D-Fructose 1,6-bisphosphate + H2O <=> D-Fructose 6-phosphate + Orthophosphate (R00762, EC 3.1.3.11). Catalysed by fructose-1,6-bisphosphatase I: FOMMEDRAFT_78781.
7) D-Fructose 6-phosphate + D-Glyceraldehyde 3-phosphate <=> D-Erythrose 4-phosphate + D-Xylulose 5-phosphate. Reaction R01067. No gene is listed for this step.
8) D-Erythrose 4-phosphate + Glycerone phosphate => Sedoheptulose 1,7-bisphosphate. Sedoheptulose 1,7-bisphosphate <=> Glycerone phosphate + D-Erythrose 4-phosphate (R01829, EC 4.1.2.13). Catalysed by fructose-bisphosphate aldolase, class I: FOMMEDRAFT_170809; fructose-bisphosphate aldolase, class II: FOMMEDRAFT_112333, FOMMEDRAFT_16793.
9) From the product of step 7: D-Erythrose 4-phosphate + D-Fructose 6-phosphate <=> Sedoheptulose 7-phosphate + D-Glyceraldehyde 3-phosphate. Reaction R08575 (FOMMEDRAFT_144337), as in step 7 of module M00004.
10) From the product of step 8: Sedoheptulose 1,7-bisphosphate => Sedoheptulose 7-phosphate. Reaction R01845. No gene is listed for this step.
11) Sedoheptulose 7-phosphate + D-Glyceraldehyde 3-phosphate <=> D-Ribose 5-phosphate + D-Xylulose 5-phosphate. Reaction R01641. No gene is listed for this step.
12) D-Ribose 5-phosphate <=> D-Ribulose 5-phosphate. Reaction R01056 (FOMMEDRAFT_116372), as in step 5 of module M00004.
13) From the product of step 11: D-Xylulose 5-phosphate <=> D-Ribulose 5-phosphate. Reaction R01529 (FOMMEDRAFT_82824), as in step 4 of module M00004.
14) D-Ribulose 5-phosphate => D-Ribulose 1,5-bisphosphate. Reaction R01523. No gene is listed for this step.

Photorespiration (module M00532, partly present):
1) D-Ribulose 1,5-bisphosphate => 2-Phosphoglycolate + 3-Phospho-D-glycerate. Reaction R03140. No gene is listed for this step.
2) 2-Phosphoglycolate => Glycolate. Reaction R01334. No gene is listed for this step.
3) Glycolate + Oxygen => Glyoxylate + Hydrogen peroxide. Reaction R00475. No gene is listed for this step.
4) Hydrogen peroxide => Oxygen. 2 Hydrogen peroxide <=> Oxygen + 2 H2O (R00009, EC 1.11.1.6). Catalysed by catalase: FOMMEDRAFT_167553, FOMMEDRAFT_74816.
5) From the product of step 3: Glyoxylate + L-Glutamate => 2-Oxoglutarate + Glycine. Glycine + 2-Oxoglutarate <=> Glyoxylate + L-Glutamate (R00372, EC 2.6.1.44). Catalysed by alanine-glyoxylate transaminase / serine-glyoxylate transaminase / serine-pyruvate transaminase: FOMMEDRAFT_16209.
* Alternative to step 5: Glyoxylate => Glycine. L-Alanine + Glyoxylate <=> Pyruvate + Glycine (R00369, EC 2.6.1.44). Catalysed by alanine-glyoxylate transaminase / serine-glyoxylate transaminase / serine-pyruvate transaminase: FOMMEDRAFT_16209.
6) Glycine => L-Serine. 5,10-Methylenetetrahydrofolate + Glycine + H2O <=> Tetrahydrofolate + L-Serine (R00945, EC 2.1.2.1). Catalysed by glycine hydroxymethyltransferase: FOMMEDRAFT_152857.
7) L-Serine + Glyoxylate <=> Hydroxypyruvate + Glycine (R00588, EC 2.6.1.45). Catalysed by alanine-glyoxylate transaminase / serine-glyoxylate transaminase / serine-pyruvate transaminase: FOMMEDRAFT_16209.
8) Hydroxypyruvate => D-Glycerate. Reaction R01388 or R01392. No gene is listed for this step.
9) D-Glycerate => 3-Phospho-D-glycerate. ATP + D-Glycerate <=> ADP + 3-Phospho-D-glycerate (R01514, EC 2.7.1.31). Catalysed by D-glycerate 3-kinase: FOMMEDRAFT_101486.
10) From the product of step 7: Glycine => Ammonia. Reaction R01221 (FOMMEDRAFT_96005, FOMMEDRAFT_120573, FOMMEDRAFT_92846, FOMMEDRAFT_19206), as in step 4 of module M00621.

C4-dicarboxylic acid cycle, NAD - malic enzyme type (module M00171, partly present):
1) Phosphoenolpyruvate => Oxaloacetate. Reaction R00345. No gene is listed for this step.
2) Oxaloacetate <=> L-Aspartate. L-Aspartate + 2-Oxoglutarate <=> Oxaloacetate + L-Glutamate (R00355, EC 2.6.1.1). Catalysed by aspartate aminotransferase, cytoplasmic: FOMMEDRAFT_132275; aspartate aminotransferase, mitochondrial: FOMMEDRAFT_105655.
3) L-Aspartate <=> Oxaloacetate. Reaction R00355 (FOMMEDRAFT_132275, FOMMEDRAFT_105655), as in step 2 of module M00171.
4) Oxaloacetate <=> (S)-Malate. Reaction R00342 (FOMMEDRAFT_21290, FOMMEDRAFT_27236), as in step 10 of module M00009.
5) (S)-Malate <=> Pyruvate. (S)-Malate + NAD+ <=> Pyruvate + CO2 + NADH + H+ (R00214, EC 1.1.1.38). Catalysed by malate dehydrogenase (oxaloacetate-decarboxylating): FOMMEDRAFT_133702.
6) Pyruvate <=> L-Alanine. L-Alanine + 2-Oxoglutarate <=> Pyruvate + L-Glutamate (R00258, EC 2.6.1.2). Catalysed by alanine transaminase: FOMMEDRAFT_17661.
7) L-Alanine <=> Pyruvate. Reaction R00258 (FOMMEDRAFT_17661), as in step 6 of module M00171.
8) Pyruvate => Phosphoenolpyruvate. Reaction R00206. No gene is listed for this step.

Serine biosynthesis, glycerate-3P => serine (module M00020, partly present):
1) 3-Phospho-D-glycerate => 3-Phosphonooxypyruvate. 3-Phospho-D-glycerate + NAD+ <=> 3-Phosphonooxypyruvate + NADH + H+ (R01513, EC 1.1.1.95). Catalysed by D-3-phosphoglycerate dehydrogenase / 2-oxoglutarate reductase: FOMMEDRAFT_106546.
2) 3-Phosphonooxypyruvate => O-Phospho-L-serine. O-Phospho-L-serine + 2-Oxoglutarate <=> 3-Phosphonooxypyruvate + L-Glutamate (R04173, EC 2.6.1.52). Catalysed by phosphoserine aminotransferase: FOMMEDRAFT_119183.
3) O-Phospho-L-serine => L-Serine. Reaction R00582. No gene is listed for this step.

Further reactions:
* Crotonoyl-CoA <=> (S)-3-Hydroxybutanoyl-CoA. (S)-3-Hydroxybutanoyl-CoA <=> Crotonoyl-CoA + H2O (R03026, EC 4.2.1.17). Catalysed by enoyl-CoA hydratase: FOMMEDRAFT_20514.
* Acetoacetyl-CoA <=> Acetyl-CoA. 2 Acetyl-CoA <=> CoA + Acetoacetyl-CoA (R00238, EC 2.3.1.9). Catalysed by acetyl-CoA C-acetyltransferase: FOMMEDRAFT_126181.
* Pyruvate => Oxaloacetate. ATP + Pyruvate + HCO3- <=> ADP + Orthophosphate + Oxaloacetate (R00344, EC 6.4.1.1). Catalysed by pyruvate carboxylase: FOMMEDRAFT_137820.
* Acetate <=> Acetyl phosphate. ATP + Acetate <=> ADP + Acetyl phosphate (R00315, EC 2.7.2.1). Catalysed by acetate kinase: FOMMEDRAFT_75634.
* Acetate => Acetyl-CoA. ATP + Acetate + CoA <=> AMP + Diphosphate + Acetyl-CoA (R00235, EC 6.2.1.1). Catalysed by acetyl-CoA synthetase: FOMMEDRAFT_20597.
* Glycerone => Glycerone phosphate. ATP + Glycerone <=> ADP + Glycerone phosphate (R01011, EC 2.7.1.29). Catalysed by triose/dihydroxyacetone kinase / FAD-AMP lyase (cyclizing): FOMMEDRAFT_166668, FOMMEDRAFT_73790.
* Oxaloacetate => Phosphoenolpyruvate. ATP + Oxaloacetate <=> ADP + Phosphoenolpyruvate + CO2 (R00341, EC 4.1.1.49). Catalysed by phosphoenolpyruvate carboxykinase (ATP): FOMMEDRAFT_20482.
* (S)-Malate <=> Pyruvate + CO2. (S)-Malate + NADP+ <=> Pyruvate + CO2 + NADPH + H+ (R00216, EC 1.1.1.40). Catalysed by malate dehydrogenase (oxaloacetate-decarboxylating)(NADP+): FOMMEDRAFT_142841.
* O-Acetyl-L-serine + Hydrogen sulfide => L-Cysteine. O-Acetyl-L-serine + Hydrogen sulfide <=> L-Cysteine + Acetate (R00897, EC 2.5.1.47). Catalysed by cysteine synthase: FOMMEDRAFT_107772, FOMMEDRAFT_133907; O-acetylhomoserine/O-acetylserine sulfhydrylase: FOMMEDRAFT_22194.
* D-Ribose 5-phosphate <=> 5-Phospho-alpha-D-ribose 1-diphosphate. ATP + D-Ribose 5-phosphate <=> AMP + 5-Phospho-alpha-D-ribose 1-diphosphate (R01049, EC 2.7.6.1). Catalysed by ribose-phosphate pyrophosphokinase: FOMMEDRAFT_140065, FOMMEDRAFT_153621.
* 2-Methylcitrate => (Z)-But-2-ene-1,2,3-tricarboxylate. 2-Methylcitrate <=> (Z)-But-2-ene-1,2,3-tricarboxylate + H2O (R04424, EC 4.2.1.79). Catalysed by 2-methylcitrate dehydratase: FOMMEDRAFT_84276.
* Pyruvate => Acetyl-CoA. Pyruvate + CoA + NAD+ <=> Acetyl-CoA + CO2 + NADH + H+ (R00209, EC 1.2.1.104). Catalysed by pyruvate dehydrogenase E1 component subunit alpha: FOMMEDRAFT_153149; pyruvate dehydrogenase E1 component subunit beta: FOMMEDRAFT_90066; dihydrolipoyl dehydrogenase: FOMMEDRAFT_120573; pyruvate dehydrogenase E2 component (dihydrolipoyllysine-residue acetyltransferase): FOMMEDRAFT_106065.
* Butanoyl-CoA => Crotonoyl-CoA. Butanoyl-CoA + FAD <=> FADH2 + Crotonoyl-CoA (R01175, EC 1.3.3.6). Catalysed by acyl-CoA oxidase: FOMMEDRAFT_120067, FOMMEDRAFT_19615.
* (S)-3-Hydroxybutanoyl-CoA <=> Acetoacetyl-CoA. (S)-3-Hydroxybutanoyl-CoA + NADP+ <=> Acetoacetyl-CoA + NADPH + H+ (R01976, EC 1.1.1.157). Catalysed by 3-hydroxybutyryl-CoA dehydrogenase: FOMMEDRAFT_25263.
* 2-Oxoglutarate => Succinyl-CoA. 2-Oxoglutarate + CoA + NAD+ <=> Succinyl-CoA + CO2 + NADH + H+ (R08549, EC 1.2.1.105). Catalysed by 2-oxoglutarate dehydrogenase E1 component: FOMMEDRAFT_114743; dihydrolipoyl dehydrogenase: FOMMEDRAFT_120573; 2-oxoglutarate dehydrogenase E2 component (dihydrolipoamide succinyltransferase): FOMMEDRAFT_129588.
* alpha-D-Glucose 6-phosphate <=> beta-D-Fructose 6-phosphate (R02740, EC 5.3.1.9). Catalysed by glucose-6-phosphate isomerase: FOMMEDRAFT_26365.
* L-Serine => Ammonia + Pyruvate. L-Serine <=> Pyruvate + Ammonia (R00220, EC 4.3.1.17, 4.3.1.19). Catalysed by threonine dehydratase: FOMMEDRAFT_20124; L-serine/L-threonine ammonia-lyase: FOMMEDRAFT_132126.
* Formate => CO2. Formate + NAD+ <=> H+ + CO2 + NADH (R00519, EC 1.17.1.9). Catalysed by formate dehydrogenase: FOMMEDRAFT_28525.
* D-Gluconic acid => 6-Phospho-D-gluconate. ATP + D-Gluconic acid <=> ADP + 6-Phospho-D-gluconate (R01737, EC 2.7.1.12). Catalysed by gluconokinase: FOMMEDRAFT_118616.
* Formaldehyde => Formate. S-Formylglutathione + H2O <=> Formate + Glutathione (R00527, EC 3.1.2.12). Catalysed by S-formylglutathione hydrolase: FOMMEDRAFT_120874.
* Formaldehyde => Formate. S-(Hydroxymethyl)glutathione + NAD+ <=> S-Formylglutathione + NADH + H+ (R06983, EC 1.1.1.284). Catalysed by S-(hydroxymethyl)glutathione dehydrogenase / alcohol dehydrogenase: FOMMEDRAFT_110300.
* Methanol => Formaldehyde. Methanol + Oxygen <=> Formaldehyde + Hydrogen peroxide (R00608, EC 1.1.3.13). Catalysed by alcohol oxidase: FOMMEDRAFT_142298, FOMMEDRAFT_169827, FOMMEDRAFT_169831.
* Formamide => Formate + Ammonia. Formamide + H2O <=> Formate + Ammonia (R00524, EC 3.5.1.49). Catalysed by formamidase: FOMMEDRAFT_75916.
* D-Glucono-1,5-lactone => D-Gluconic acid. D-Glucono-1,5-lactone + H2O <=> D-Gluconic acid (R01519, EC 3.1.1.17). Catalysed by gluconolactonase: FOMMEDRAFT_164641, FOMMEDRAFT_25046.

Modules complete in this genome:
* Citrate cycle, first carbon oxidation, oxaloacetate => 2-oxoglutarate (M00010)
* Citrate cycle, second carbon oxidation, 2-oxoglutarate => oxaloacetate (M00011)
* Glyoxylate cycle (M00012)
* Glycolysis, core module involving three-carbon compounds (M00002)
* PRPP biosynthesis, ribose-5P => PRPP (M00005)
* Pentose phosphate pathway, oxidative phase, glucose-6P => ribulose-5P (M00006)
* Glycolysis (Embden-Meyerhof pathway), glucose => pyruvate (M00001)
* Citrate cycle (TCA cycle, Krebs cycle) (M00009)
* Malonate semialdehyde pathway, propanoyl-CoA => acetyl-CoA (M00013)
* Glycine cleavage system (M00621)
* Pyruvate oxidation, pyruvate => acetyl-CoA (M00307)
